One subsystem of JB_bin_11_pep (JianfengLiu1/Biohydrogen_GEMs_iMeta), a genome-scale metabolic model of an organism or community that the file does not name: 52 reactions and 26 genes.
The model file names no subsystems; reactions are grouped by the subsystem or pathway that their identifiers have in BiGG, VMH, KEGG or MetaCyc, so a group may be only a fragment of its pathway.

1. Adentylate kinase (GTP), EC 2.7.4.10, 2.7.4.4
   AMP + GTP ⇌ ADP + GDP  (cytosol)
   Genes: JB_bin_11_GM000487
   Rhea 29863, 29864; MetaNetX MNXR95452

2. AMP nucleosidase, EC 3.2.2.4
   AMP + H2O → Adenine + Alpha-D-Ribose 5-phosphate  (cytosol)
   Genes: JB_bin_11_GM001817
   MetaNetX MNXR95827

3. Purine-nucleoside phosphorylase (Adenosine), EC 2.4.2.1
   Adenosine + Phosphate ⇌ Adenine + Alpha-D-Ribose 1-phosphate  (cytosol)
   Genes: JB_bin_11_GM002209
   Rhea 27642, 27643; KEGG R01561; MetaNetX MNXR103343

4. Purine-nucleoside phosphorylase (Deoxyadenosine), EC 2.4.2.1
   Deoxyadenosine + Phosphate ⇌ 2-Deoxy-D-ribose 1-phosphate + Adenine  (cytosol)
   Genes: JB_bin_11_GM002209
   Rhea 27742, 27743; KEGG R02557; MetaNetX MNXR103344

5. Deoxyuridine phosphorylase, EC 2.4.2.1, 2.4.2.2, 2.4.2.3, 2.4.2.4
   Deoxyuridine + Phosphate ⇌ 2-Deoxy-D-ribose 1-phosphate + Uracil  (cytosol)
   Genes: JB_bin_11_GM002209
   Rhea 22824, 22825; KEGG R02484; MetaNetX MNXR97818

6. Purine-nucleoside phosphorylase (Deoxyguanosine), EC 2.4.2.1, 2.4.2.4
   Deoxyguanosine + Phosphate ⇌ 2-Deoxy-D-ribose 1-phosphate + Guanine  (cytosol)
   Genes: JB_bin_11_GM002209
   Rhea 27738, 27739; KEGG R01969; MetaNetX MNXR103346

7. Purine-nucleoside phosphorylase (Deoxyinosine), EC 2.4.2.1, 2.4.2.4
   Deoxyinosine + Phosphate ⇌ 2-Deoxy-D-ribose 1-phosphate + Hypoxanthine  (cytosol)
   Genes: JB_bin_11_GM002209
   Rhea 27750, 27751; KEGG R02748; MetaNetX MNXR103348

8. Purine-nucleoside phosphorylase (Inosine), EC 2.4.2.1, 2.4.2.15
   Inosine + Phosphate ⇌ Hypoxanthine + Alpha-D-Ribose 1-phosphate  (cytosol)
   Genes: JB_bin_11_GM002209
   Rhea 27646, 27647; KEGG R01863; MetaNetX MNXR103347

9. Purine-nucleoside phosphorylase (Guanosine), EC 2.4.2.1, 2.4.2.15
   Guanosine + Phosphate ⇌ Guanine + Alpha-D-Ribose 1-phosphate  (cytosol)
   Genes: JB_bin_11_GM002209
   Rhea 13233, 13234; KEGG R02147; MetaNetX MNXR103345

10. Purine-nucleoside phosphorylase (Xanthosine), EC 2.4.2.-, 2.4.2.1
   Phosphate + Xanthosine ⇌ Alpha-D-Ribose 1-phosphate + Xanthine  (cytosol)
   Genes: JB_bin_11_GM002209
   Rhea 27638, 27639; KEGG R02297; MetaNetX MNXR103349

11. Xanthine phosphoribosyltransferase, EC 2.4.2.22, 2.4.2.8
   5-Phospho-alpha-D-ribose 1-diphosphate + Xanthine → Diphosphate + Xanthosine 5'-phosphate  (cytosol)
   Genes: JB_bin_11_GM000788
   Rhea 10800, 10801; KEGG R02142; MetaNetX MNXR105243

12. Ap4A synthetase, EC 2.7.7
   2 ATP + H+ → P1,P4-Bis(5'-adenosyl) tetraphosphate + Diphosphate  (cytosol)
   Genes: JB_bin_11_GM001347
   Rhea 34935, 34936; MetaNetX MNXR95858

13. Ap4A hydrolase, EC 3.6.1.41
   P1,P4-Bis(5'-adenosyl) tetraphosphate + H2O → 2 ADP + 2 H+  (cytosol)
   Rhea 24252, 24253; KEGG R00125; MetaNetX MNXR95856

14. Cytidylate kinase (CMP), EC 2.7.4.14, 2.7.4.25
   ATP + CMP ⇌ ADP + CDP  (cytosol)
   Genes: JB_bin_11_GM001825
   Rhea 11600, 11601; KEGG R00512; MetaNetX MNXR97047

15. Pyruvate kinase(4), EC 2.7.1.40
   CDP + H+ + Phosphoenolpyruvate → CTP + Pyruvate  (cytosol)
   Genes: JB_bin_11_GM001650
   KEGG R00572; MetaNetX MNXR103373

16. Nucleoside-triphosphatase (CTP), EC 3.6.1.15, 3.6.1.5
   CTP + H2O → CDP + H+ + Phosphate  (cytosol)
   Genes: JB_bin_11_GM000459 or JB_bin_11_GM001473
   Rhea 29387, 29388; KEGG R00569; MetaNetX MNXR102045

17. Ribonucleoside-diphosphate reductase (CDP), EC 1.17.4.1
   CDP + Reduced thioredoxin → DCDP + H2O + Oxidized thioredoxin  (cytosol)
   Genes: JB_bin_11_GM001134 or JB_bin_11_GM001289
   KEGG R02024; MetaNetX MNXR104064

18. Cytidylate kinase (dCMP), EC 2.7.4.13, 2.7.4.14, 2.7.4.25
   ATP + DCMP ⇌ ADP + DCDP  (cytosol)
   Genes: JB_bin_11_GM001825
   Rhea 25094, 25095; KEGG R01665; MetaNetX MNXR97053

19. Ribonucleoside-triphosphate reductase (CTP) (flavodoxin)
   CTP + Flavodoxin (reduced) - obsolete → DCTP + Flavodoxin (oxidized) - obsolete + H2O  (cytosol)
   Genes: JB_bin_11_GM002564
   MetaNetX MNXR104077

20. DCTP deaminase, EC 3.5.4.13
   DCTP + H2O + H+ → DUTP + Ammonium  (cytosol)
   Genes: JB_bin_11_GM000538
   Rhea 22680, 22681; KEGG R02325; MetaNetX MNXR97201

21. DUTP diphosphatase, EC 3.6.1.-, 3.6.1.23, 3.6.1.9
   DUTP + H2O → DUMP + H+ + Diphosphate  (cytosol)
   Genes: JB_bin_11_GM001206
   Rhea 10248, 10249; KEGG R02100; MetaNetX MNXR97822

22. Thymidylate synthase, EC 2.1.1.45
   DUMP + 5,10-Methylenetetrahydrofolate → 7,8-Dihydrofolate + DTMP  (cytosol)
   Rhea 12104, 12105; KEGG R02101; MetaNetX MNXR104889

23. DTMP kinase, EC 2.7.4.12, 2.7.4.13, 2.7.4.9
   ATP + DTMP ⇌ ADP + DTDP  (cytosol)
   Rhea 13517, 13518; KEGG R02094; MetaNetX MNXR97804

24. RE2954
   DTDP + H+ + Phosphoenolpyruvate → DTTP + Pyruvate  (cytosol)

25. Nucleoside triphosphate pyrophosphorylase (dttp), EC 3.6.1.19, 3.6.1.9
   DTTP + H2O → DTMP + H+ + Diphosphate  (cytosol)
   Genes: JB_bin_11_GM002364
   Rhea 28534, 28535; KEGG R11323; MetaNetX MNXR97809

26. Uridylate kinase (dUMP), EC 2.7.4.13, 2.7.4.4, 2.7.4.9
   ATP + DUMP ⇌ ADP + DUDP  (cytosol)
   Genes: JB_bin_11_GM000457
   Rhea 30655, 30656; KEGG R02098; MetaNetX MNXR105160

27. Deoxyadenylate kinase, EC 2.7.4.11, 2.7.4.13, 2.7.4.3
   ATP + DAMP ⇌ ADP + DADP  (cytosol)
   Rhea 23100, 23101; KEGG R01547; MetaNetX MNXR96117

28. Deoxyguanylate kinase (dGMP:ATP), EC 2.7.4.12, 2.7.4.13, 2.7.4.8
   ATP + DGMP ⇌ ADP + DGDP  (cytosol)
   Genes: JB_bin_11_GM000487
   Rhea 12697, 12698; KEGG R02090; MetaNetX MNXR97320

29. Guanylate kinase (GMP:ATP), EC 2.7.4.8
   ATP + GMP ⇌ ADP + GDP  (cytosol)
   Genes: JB_bin_11_GM000487
   Rhea 20780, 20781; KEGG R00332; MetaNetX MNXR100144

30. Nicotinate-nucleotide adenylyltransferase, EC 2.7.7.1, 2.7.7.18
   ATP + H+ + Nicotinate D-ribonucleotide ⇌ Deamino-NAD+ + Diphosphate  (cytosol)
   Genes: JB_bin_11_GM000488
   Rhea 22860, 22861; KEGG R03005; MetaNetX MNXR101978

31. 5'-nucleotidase (dCMP), EC 3.1.3.5, 3.1.3.89
   DCMP + H2O → Deoxycytidine + Phosphate  (cytosol)
   Genes: JB_bin_11_GM000657
   Rhea 29363, 29364; KEGG R01664; MetaNetX MNXR102033

32. 5'-nucleotidase (CMP), EC 3.1.3.5, 3.1.3.91
   CMP + H2O → Cytidine + Phosphate  (cytosol)
   Genes: JB_bin_11_GM000657
   Rhea 29367, 29368; KEGG R00511; MetaNetX MNXR102034

33. ATP:cytidine 5'-phosphotransferase, EC 2.7.1.213, 2.7.1.48
   ATP + Cytidine → ADP + CMP + H+  (cytosol)
   Genes: JB_bin_11_GM001622
   Rhea 24674, 24675; KEGG R00513; MetaNetX MNXR97041

34. Cytidine kinase (GTP), EC 2.7.1.213, 2.7.1.48
   Cytidine + GTP → CMP + GDP + H+  (cytosol)
   Genes: JB_bin_11_GM001622
   Rhea 28162, 28163; KEGG R00517; MetaNetX MNXR97042

35. 5'-nucleotidase (dAMP), EC 3.1.3.5, 3.1.3.89
   DAMP + H2O → Deoxyadenosine + Phosphate  (cytosol)
   Genes: JB_bin_11_GM000657
   Rhea 29371, 29372; KEGG R02088; MetaNetX MNXR102036

36. 5'-nucleotidase (dGMP), EC 3.1.3.5, 3.1.3.89
   DGMP + H2O → Deoxyguanosine + Phosphate  (cytosol)
   Genes: JB_bin_11_GM000657
   Rhea 29379, 29380; KEGG R01968; MetaNetX MNXR102038

37. Nucleoside-triphosphatase (ITP), EC 3.6.1.5
   H2O + ITP → H+ + IDP + Phosphate  (cytosol)
   Genes: JB_bin_11_GM000459
   Rhea 28330, 28331; KEGG R00719; MetaNetX MNXR100892

38. Nucleoside-triphosphatase (GTP), EC 3.6.1.15, 3.6.1.5, 3.6.5.1, 3.6.5.2, 3.6.5.3, 3.6.5.4, 3.6.5.5, 3.6.5.6
   GTP + H2O → GDP + H+ + Phosphate  (cytosol)
   Genes: JB_bin_11_GM000459 or JB_bin_11_GM000810 or JB_bin_11_GM002124 or JB_bin_11_GM002154 or (JB_bin_11_GM000770 and JB_bin_11_GM002006)
   Rhea 19669, 19670; KEGG R00335; MetaNetX MNXR102043

39. Pyruvate kinase(2), EC 2.7.1.40
   H+ + Phosphoenolpyruvate + UDP → Pyruvate + UTP  (cytosol)
   Genes: JB_bin_11_GM001650
   KEGG R00659; MetaNetX MNXR103372

40. Nucleoside triphosphate pyrophosphorylase (utp), EC 3.6.1.8, 3.6.1.9
   H2O + UTP → H+ + Diphosphate + UMP  (cytosol)
   Genes: JB_bin_11_GM002364
   Rhea 29395, 29396; KEGG R00662; MetaNetX MNXR102055

41. 5'-nucleotidase (UMP), EC 3.1.3.5
   H2O + UMP → Phosphate + Uridine  (cytosol)
   Genes: JB_bin_11_GM000657 or JB_bin_11_GM002630
   Rhea 29359, 29360; KEGG R00963; MetaNetX MNXR102032

42. Uridine kinase  ATPUridine, EC 2.7.1.213, 2.7.1.48
   ATP + Uridine → ADP + H+ + UMP  (cytosol)
   Genes: JB_bin_11_GM001622
   Rhea 16825, 16826; KEGG R00964; MetaNetX MNXR105162

43. UMP kinase, EC 2.7.4.14, 2.7.4.22, 2.7.4.4
   ATP + UMP ⇌ ADP + UDP  (cytosol)
   Genes: JB_bin_11_GM000457 or JB_bin_11_GM001825
   Rhea 24400, 24401; KEGG R00158; MetaNetX MNXR105118

44. Uridine kinase (GTP:Uridine), EC 2.7.1.48
   GTP + Uridine → GDP + H+ + UMP  (cytosol)
   Genes: JB_bin_11_GM001622
   Rhea 27650, 27651; KEGG R00968; MetaNetX MNXR105163

45. Ribonucleoside-triphosphate reductase (UTP) (flavodoxin)
   Flavodoxin (reduced) - obsolete + UTP → DUTP + Flavodoxin (oxidized) - obsolete + H2O  (cytosol)
   Genes: JB_bin_11_GM002564
   MetaNetX MNXR104080

46. Pyruvate kinase(3), EC 2.7.1.40
   GDP + H+ + Phosphoenolpyruvate → GTP + Pyruvate  (cytosol)
   Genes: JB_bin_11_GM001650
   Rhea 30295, 30296; KEGG R00430; MetaNetX MNXR100460

47. Ribonucleoside-diphosphate reductase (ADP), EC 1.17.4.1
   ADP + Reduced thioredoxin → DADP + H2O + Oxidized thioredoxin  (cytosol)
   Genes: JB_bin_11_GM001134 or JB_bin_11_GM001289
   KEGG R02017; MetaNetX MNXR104060

48. Ribonucleoside-diphosphate reductase (GDP), EC 1.17.4.1
   GDP + Reduced thioredoxin → DGDP + H2O + Oxidized thioredoxin  (cytosol)
   Genes: JB_bin_11_GM001134 or JB_bin_11_GM001289
   KEGG R02019; MetaNetX MNXR104062

49. Ribonucleoside-diphosphate reductase (UDP), EC 1.17.4.1
   Reduced thioredoxin + UDP → DUDP + H2O + Oxidized thioredoxin  (cytosol)
   Genes: JB_bin_11_GM001134 or JB_bin_11_GM001289
   KEGG R02018; MetaNetX MNXR104066

50. Ribonucleoside-triphosphate reductase (ATP) (flavodoxin)
   ATP + Flavodoxin (reduced) - obsolete → DATP + Flavodoxin (oxidized) - obsolete + H2O  (cytosol)
   Genes: JB_bin_11_GM002564
   MetaNetX MNXR104071

51. Ribonucleoside-triphosphate reductase (GTP) (flavodoxin)
   Flavodoxin (reduced) - obsolete + GTP → DGTP + Flavodoxin (oxidized) - obsolete + H2O  (cytosol)
   Genes: JB_bin_11_GM002564
   MetaNetX MNXR104074

52. Nucleoside triphosphate tripolyhydrolase, EC 3.1.5.1
   DGTP + H2O → Deoxyguanosine + Inorganic triphosphate  (cytosol)
   Genes: JB_bin_11_GM000385
   Rhea 15193, 15194; KEGG R01856; MetaNetX MNXR102057

Subsystem: Nucleotide Salvage Pathway